rosmarinic acid biosynthesis I in an organism or community that the file does not name
Subsystem of MAG9 (Sahak212/metabolic_models), a genome-scale metabolic model of an organism or community that the file does not name. It holds 4 reactions and 3 genes.

reaction | equation | compartment | EC | gene rule | PMID
L-Tryptophan:2-oxoglutarate aminotransferase | 2-Oxoglutarate + L-Tryptophan ⇌ L-Glutamate + Indolepyruvate | cytosol | 2.6.1.1, 2.6.1.57, 2.6.1.27 | contig_201_pilon_pilon_842858_841803 | -
5-Hydroxy-L-tryptophan:2-oxoglutarate aminotransferase | 2-Oxoglutarate + 5-Hydroxy-L-tryptophan ⇌ L-Glutamate + 5-Hydroxyindolepyruvate | cytosol | 2.6.1.1, 2.6.1.57, 2.6.1.27 | contig_201_pilon_pilon_842858_841803 | -
L-phenylalanine ammonia-lyase (trans-cinnamate-forming) | L-Phenylalanine → NH3 + (E)-Cinnamate | cytosol | 4.3.1.23, 4.3.1.25 | contig_156_pilon_pilon_11925_13421 | -
Ferulate:CoA ligase (AMP-forming) | ATP + CoA + Ferulate → PPi + H+ + AMP + Feruloyl-CoA | cytosol | 6.2.1.34 | contig_201_pilon_pilon_773530_772019 | -